One subsystem of PR_BF_Cellulose (itsamit/BovineGut), a genome-scale metabolic model of an organism or community that the file does not name: 19 reactions and 11 genes.
The model file names no subsystems; reactions are grouped by the subsystem or pathway that their identifiers have in BiGG, VMH, KEGG or MetaCyc, so a group may be only a fragment of its pathway.

1. D ribulose 5 phosphate formate lyase L 3 4 dihydroxybutan 2 one 4 phosphate forming, EC 4.1.99.12
   D-Ribulose5-phosphate → Formate + 3-4-dihydroxy-2-butanone4-phosphate + H+  (c0bf)
   Genes: (fig|6666666.1032887.peg.4036) and (fig|6666666.1032887.peg.4036)

2. 5 amino 6 D ribitylaminouracil butanedionetransferase, EC 2.5.1.78
   4--1-D-Ribitylamino-5-aminouracil + 3-4-dihydroxy-2-butanone4-phosphate ⇌ 6-7-Dimethyl-8--1-D-ribityllumazine + 2 H2O + Phosphate + H+  (c0bf)
   Genes: fig|6666666.1032887.peg.4037

3. 6 7 Dimethyl 8 1 D ribityllumazine 6 7 dimethyl 8 1 D ribityllumazine 2 3 butanediyltransferase, EC 2.5.1.9
   H+ + 2 6-7-Dimethyl-8--1-D-ribityllumazine → Riboflavin + 4--1-D-Ribitylamino-5-aminouracil  (c0bf)
   Genes: fig|6666666.1032887.peg.4035

4. ATP:riboflavin 5'-phosphotransferase, EC 2.7.1.26
   ATP + Riboflavin ⇌ FMN + ADP + H+  (c0bf)
   Genes: (fig|6666666.1032887.peg.3353) and (fig|6666666.1032887.peg.3353)

5. ATP:FMN adenylyltransferase, EC 2.7.7.2
   ATP + FMN → PPi + FAD  (c0bf)
   Genes: (fig|6666666.1032887.peg.3353) and (fig|6666666.1032887.peg.3353)

6. pyrimidine phosphatase, EC 3.1.3.-, 3.1.3.104
   H2O + 5-Amino-6--5-phosphoribitylaminouracil ⇌ Phosphate + 4--1-D-Ribitylamino-5-aminouracil  (c0bf)

7. GTP 7 8 8 9 dihydrolase diphosphate forming, EC 3.5.4.25
   3 H2O + GTP → 2,5-Diamino-6-(5'-phosphoribosylamino)-4-pyrimidineone + PPi + Formate + 3 H+  (c0bf)
   Genes: fig|6666666.1032887.peg.4036

8. 2 5 Diamino 6 hydroxy 4 5 phosphoribosylamino pyrimidine 2 aminohydrolase, EC 3.5.4.26
   H2O + H+ + 2,5-Diamino-6-(5'-phosphoribosylamino)-4-pyrimidineone → 5-Amino-6--5-phosphoribosylaminouracil + NH3  (c0bf)
   Genes: (fig|6666666.1032887.peg.4034) and (fig|6666666.1032887.peg.4034)

9. 5-amino-6-(5-phosphoribitylamino)uracil:NADP+ 1'-oxidoreductase, EC 1.1.1.193
   5-Amino-6--5-phosphoribitylaminouracil + NADP ⇌ NADPH + H+ + 5-Amino-6--5-phosphoribosylaminouracil  (c0bf)
   Genes: fig|6666666.1032887.peg.4034 or fig|6666666.1032887.peg.4034

10. D ribulose 5 phosphate formate lyase L 3 4 dihydroxybutan 2 one 4 phosphate forming, EC 4.1.99.12
   D-Ribulose5-phosphate → Formate + 3-4-dihydroxy-2-butanone4-phosphate + H+  (c0pr)
   Genes: fig|6666666.670881.peg.2013 and fig|6666666.670881.peg.2013

11. 5 amino 6 D ribitylaminouracil butanedionetransferase, EC 2.5.1.78
   4--1-D-Ribitylamino-5-aminouracil + 3-4-dihydroxy-2-butanone4-phosphate ⇌ 6-7-Dimethyl-8--1-D-ribityllumazine + 2 H2O + Phosphate + H+  (c0pr)
   Genes: fig|6666666.670881.peg.198

12. 6 7 Dimethyl 8 1 D ribityllumazine 6 7 dimethyl 8 1 D ribityllumazine 2 3 butanediyltransferase, EC 2.5.1.9
   H+ + 2 6-7-Dimethyl-8--1-D-ribityllumazine → Riboflavin + 4--1-D-Ribitylamino-5-aminouracil  (c0pr)
   Genes: fig|6666666.670881.peg.1441

13. ATP:riboflavin 5'-phosphotransferase, EC 2.7.1.26
   ATP + Riboflavin ⇌ FMN + ADP + H+  (c0pr)
   Genes: fig|6666666.670881.peg.2735 and fig|6666666.670881.peg.2735

14. ATP:FMN adenylyltransferase, EC 2.7.7.2
   ATP + FMN → PPi + FAD  (c0pr)
   Genes: fig|6666666.670881.peg.2735 and fig|6666666.670881.peg.2735

15. GTP 7 8 8 9 dihydrolase diphosphate forming, EC 3.5.4.25
   3 H2O + GTP → 2,5-Diamino-6-(5'-phosphoribosylamino)-4-pyrimidineone + PPi + Formate + 3 H+  (c0pr)
   Genes: fig|6666666.670881.peg.2013

16. 2 5 Diamino 6 hydroxy 4 5 phosphoribosylamino pyrimidine 2 aminohydrolase, EC 3.5.4.26
   H2O + H+ + 2,5-Diamino-6-(5'-phosphoribosylamino)-4-pyrimidineone → 5-Amino-6--5-phosphoribosylaminouracil + NH3  (c0pr)
   Genes: (fig|6666666.670881.peg.2509 and fig|6666666.670881.peg.2509) or fig|6666666.670881.peg.1638

17. 5-amino-6-(5-phosphoribitylamino)uracil:NADP+ 1'-oxidoreductase, EC 1.1.1.193
   5-Amino-6--5-phosphoribitylaminouracil + NADP ⇌ NADPH + H+ + 5-Amino-6--5-phosphoribosylaminouracil  (c0pr)
   Genes: fig|6666666.670881.peg.2509 or fig|6666666.670881.peg.2509

18. pyrimidine phosphatase, EC 3.1.3.-, 3.1.3.104
   H2O + 5-Amino-6--5-phosphoribitylaminouracil → Phosphate + 4--1-D-Ribitylamino-5-aminouracil  (c0pr)
   Genes: unknown gene

19. R09083, EC 1.13.11.79, 1.14.99.40
   O2 + FMNH2 → H2O + D-Erythrose4-phosphate + Dimethylbenzimidazole  (c0pr)

Genes: fig|6666666.1032887.peg.4036, fig|6666666.1032887.peg.3353, fig|6666666.1032887.peg.4037, fig|6666666.1032887.peg.4035, fig|6666666.1032887.peg.4034, fig|6666666.670881.peg.2013, fig|6666666.670881.peg.2735, fig|6666666.670881.peg.198, fig|6666666.670881.peg.1441, fig|6666666.670881.peg.2509, fig|6666666.670881.peg.1638

Subsystem: Riboflavin metabolism